Organism: Rattus norvegicus
Category: Metabolic

Summary:
A triglyceride (TG, triacylglycerol, TAG, or triacylglyceride) is an ester derived from glycerol and three fatty acids. Triglycerides are the main constituents of body fat in humans and other animals, as well as vegetable fat. They are also present in the blood to enable the bidirectional transference of adipose fat and blood glucose from the liver, and are a major component of human skin oils (Wikipedia). De novo biosynthesis of triglycerides is also known as the phosphatidic acid pathway, and it is mainly associated with the liver and adipose tissue. All membrane-localized enzymes are coloured dark green in the image. First, dihydroxyacetone phosphate (or glycerone phosphate) from glycolysis is used by the cytosolic enzyme glycerol-3-phosphate dehydrogenase [NAD(+)] to synthesize sn-glycerol 3-phosphate. Second, the mitochondrial outer membrane enzyme glycerol-3-phosphate acyltransferase esterifies an acyl-group to the sn-1 position of sn-glycerol 3-phosphate to form 1-acyl-sn-glycerol 3-phosphate (lysophosphatidic acid or LPA). The next three steps are localized to the endoplasmic reticulum membrane. The enzyme 1-acyl-sn-glycerol-3-phosphate acyltransferase converts LPA into phosphatidic acid (1,2-diacyl-sn-glycerol 3-phosphate) by esterifying an acyl-group to the sn-2 position of the glycerol backbone. Next, magnesium-dependent phosphatidate phosphatase catalyzes the conversion of phosphatidic acid into diacylglycerol. Last, the enzyme diacylglycerol O-acyltransferase synthesizes triacylglycerol from diacylglycerol and a fatty acyl-CoA.

Proteins:
Glycerol-3-phosphate dehydrogenase [NAD(+)] (Gpd1l, D3ZAP9); Glycerol-3-phosphate acyltransferase 2, mitochondrial (Gpat2, D3ZI76); 1-acylglycerol-3-phosphate O-acyltransferase 1; Lipin 2; Diacylglycerol O-acyltransferase 1 (Dgat1, Q9ERM3)

Metabolites:
Coenzyme A; DG(18:2(9Z,12Z)/20:1(11Z)/0:0); Dihydroxyacetone phosphate; Docosanoyl-CoA; Glycerol 3-phosphate; Gondoyl-CoA; Hydrogen Ion; LPA(18:2(9Z,12Z)/0:0); Linoleoyl-CoA; NAD; NADH; PA(18:2(9Z,12Z)/20:1(11Z)); Phosphate; TG(18:2(9Z,12Z)/20:1(11Z)/22:0); Water

Reactions:
1. NADH + Dihydroxyacetone phosphate + Hydrogen Ion => NAD + Glycerol 3-phosphate; catalysed by Glycerol-3-phosphate dehydrogenase [NAD(+)], cytoplasmic (Gpd1l)
2. Linoleoyl-CoA + Glycerol 3-phosphate => Coenzyme A + LPA(18:2(9Z,12Z)/0:0); catalysed by Glycerol-3-phosphate acyltransferase 2, mitochondrial (Gpat2)
3. Transport: LPA(18:2(9Z,12Z)/0:0) [Mitochondrial Outer Membrane] => LPA(18:2(9Z,12Z)/0:0) [Endoplasmic Reticulum Membrane]
4. Gondoyl-CoA + LPA(18:2(9Z,12Z)/0:0) => Coenzyme A + PA(18:2(9Z,12Z)/20:1(11Z)); catalysed by 1-acylglycerol-3-phosphate O-acyltransferase 1
5. Water + PA(18:2(9Z,12Z)/20:1(11Z)) => DG(18:2(9Z,12Z)/20:1(11Z)/0:0) + Phosphate; catalysed by Lipin 2
6. Docosanoyl-CoA + DG(18:2(9Z,12Z)/20:1(11Z)/0:0) => Coenzyme A + TG(18:2(9Z,12Z)/20:1(11Z)/22:0); catalysed by Diacylglycerol O-acyltransferase (Dgat1)

Linked pathways:
Glycolysis via Dihydroxyacetone phosphate

Pathway: De Novo Triacylglycerol Biosynthesis TG(18:2(9Z,12Z)/20:1(11Z)/22:0) (SMP0090753, PW091773)